Cell Envelope Biosynthesis, Cellulose Metabolism in an organism or community that the file does not name
Subsystem of SRR9219969.asm1 (Gibbons-Lab/2021_microbiome_course_data), a genome-scale metabolic model of an organism or community that the file does not name. It holds 3 reactions and 5 genes.
The model file names no subsystems; reactions are grouped by the subsystem or pathway that their identifiers have in BiGG, VMH, KEGG or MetaCyc, so a group may be only a fragment of its pathway.

1. Cellulose synthase  UDP forming (CELLS)
   H2O [cytosol] + 4 UDPglucose [cytosol] => Cellulose (n=4 repeating units) [periplasm] + 4 H+ [cytosol] + 4 UDP [cytosol]
   Genes: k141_159_10 and k141_159_7 and k141_159_8

2. Endo 1 4 D glucanase cellolose (CELASEpp)
   Cellulose (n=4 repeating units) + H2O => 2 Cellobiose  (periplasm)
   Genes: k141_159_9

3. Beta glucosidase  periplasmic (BGLApp)
   Cellobiose + H2O => 2 D-Glucose  (periplasm)
   Genes: k141_61_80

Genes: k141_61_80, k141_159_9, k141_159_10, k141_159_7, k141_159_8